Transport, Outer Membrane Porin in an organism or community that the file does not name (part 1 of 2)
Subsystem of SRR9220722.asm1 (Gibbons-Lab/2021_microbiome_course_data), a genome-scale metabolic model of an organism or community that the file does not name. It holds 283 reactions and 12 genes.
The model file names no subsystems; reactions are grouped by the subsystem or pathway that their identifiers have in BiGG, VMH, KEGG or MetaCyc, so a group may be only a fragment of its pathway.

1. (R)-Propane-1,2-diol transport via diffusion (extracellular to periplasm) (12PPDRtex)
   (R)-Propane-1,2-diol [extracellular space] ⇌ (R)-Propane-1,2-diol [periplasm]
   Genes: k141_222_35 or k141_229_131 or k141_234_58 or k141_29_85

2. (S)-Propane-1,2-diol transport via diffusion (extracellular to periplasm) (12PPDStex)
   (S)-Propane-1,2-diol [extracellular space] ⇌ (S)-Propane-1,2-diol [periplasm]
   Genes: k141_222_35 or k141_229_131 or k141_234_58 or k141_29_85

3. 23cAMP transport via diffusion (extracellular to periplasm) (23CAMPtex)
   2',3'-Cyclic AMP [extracellular space] ⇌ 2',3'-Cyclic AMP [periplasm]
   Genes: k141_166_348 or k141_222_35 or k141_229_131 or k141_234_58 or k141_29_85

4. 23cCMP transport via diffusion (extracellular to periplasm) (23CCMPtex)
   2',3'-Cyclic CMP [extracellular space] ⇌ 2',3'-Cyclic CMP [periplasm]
   Genes: k141_166_348 or k141_222_35 or k141_229_131 or k141_234_58 or k141_29_85

5. 23cGMP transport via diffusion (extracellular to periplasm) (23CGMPtex)
   2',3'-Cyclic GMP [extracellular space] ⇌ 2',3'-Cyclic GMP [periplasm]
   Genes: k141_166_348 or k141_222_35 or k141_229_131 or k141_234_58 or k141_29_85

6. 23cUMP transport via diffusion (extracellular to periplasm) (23CUMPtex)
   2',3'-Cyclic UMP [extracellular space] ⇌ 2',3'-Cyclic UMP [periplasm]
   Genes: k141_166_348 or k141_222_35 or k141_229_131 or k141_234_58 or k141_29_85

7. 2,3-diaminopropionate transport via diffusion (23DAPPAtex)
   2,3-diaminopropionate [extracellular space] ⇌ 2,3-diaminopropionate [periplasm]
   Genes: k141_166_348 or k141_222_35 or k141_229_131 or k141_234_58 or k141_29_85

8. Meso-2,6-Diaminoheptanedioate transport via diffusion (extracellular to periplasm) (26DAHtex)
   Meso-2,6-Diaminoheptanedioate [extracellular space] ⇌ Meso-2,6-Diaminoheptanedioate [periplasm]
   Genes: k141_166_348 or k141_222_35 or k141_229_131 or k141_234_58 or k141_29_85

9. D Glycerate 2 phosphate transport via diffusion extracellular to periplasm (2PGtex)
   D-Glycerate 2-phosphate [extracellular space] ⇌ D-Glycerate 2-phosphate [periplasm]
   Genes: k141_222_35 or k141_229_131 or k141_234_58 or k141_29_85

10. Dihydroxyphenylacetaldehyde transport via diffusion (extracellular to periplasm) (34dhpactex)
   3,4-Dihydroxyphenylacetaldehyde [extracellular space] ⇌ 3,4-Dihydroxyphenylacetaldehyde [periplasm]
   Genes: k141_166_348 or k141_222_35 or k141_229_131 or k141_234_58 or k141_29_85

11. 3AMP transport via diffusion (extracellular to periplasm) (3AMPtex)
   3 AMP [extracellular space] ⇌ 3 AMP [periplasm]
   Genes: k141_166_348 or k141_222_35 or k141_229_131 or k141_234_58 or k141_29_85

12. 3CMP transport via diffusion (extracellular to periplasm) (3CMPtex)
   3 CMP [extracellular space] ⇌ 3 CMP [periplasm]
   Genes: k141_166_348 or k141_222_35 or k141_229_131 or k141_234_58 or k141_29_85

13. 3GMP transport via diffusion (extracellular to periplasm) (3GMPtex)
   Guanosine 3 phosphate [extracellular space] ⇌ Guanosine 3 phosphate [periplasm]
   Genes: k141_166_348 or k141_222_35 or k141_229_131 or k141_234_58 or k141_29_85

14. LalaDgluMdap (tripeptide) transport via diffusion (extracellular to periplasm) (3PEPTtex)
   L-alanine-D-glutamate-meso-2,6-diaminoheptanedioate [extracellular space] ⇌ L-alanine-D-glutamate-meso-2,6-diaminoheptanedioate [periplasm]
   Genes: k141_166_348 or k141_222_35 or k141_229_131 or k141_234_58 or k141_29_85

15. 3 Phospho D glycerate transport via diffusion extracellular to periplasm (3PGtex)
   3-Phospho-D-glycerate [extracellular space] ⇌ 3-Phospho-D-glycerate [periplasm]
   Genes: k141_222_35 or k141_229_131 or k141_234_58 or k141_29_85

16. 3UMP transport via diffusion (extracellular to periplasm) (3UMPtex)
   3 UMP [extracellular space] ⇌ 3 UMP [periplasm]
   Genes: k141_166_348 or k141_222_35 or k141_229_131 or k141_234_58 or k141_29_85

17. 3 hydroxyphenylacetic acid transport via diffusion extracellular to periplasm (3hoxpactex)
   3 Hydroxyphenylacetic acid C8H8O3 [extracellular space] ⇌ 3 Hydroxyphenylacetic acid C8H8O3 [periplasm]
   Genes: k141_222_35 or k141_229_131 or k141_234_58 or k141_29_85

18. 4-hydroxyphenylacetaldehyde transport via diffusion (extracellular to periplasm) (4HOXPACDtex)
   4-Hydroxyphenylacetaldehyde [extracellular space] ⇌ 4-Hydroxyphenylacetaldehyde [periplasm]
   Genes: k141_166_348 or k141_222_35 or k141_229_131 or k141_234_58 or k141_29_85

19. LalaDgluMdapDala (pentapeptide) transport via diffusion (extracellular to periplasm) (4PEPTtex)
   L-alanine-D-glutamate-meso-2,6-diaminoheptanedioate-D-alanine [extracellular space] ⇌ L-alanine-D-glutamate-meso-2,6-diaminoheptanedioate-D-alanine [periplasm]
   Genes: k141_166_348 or k141_222_35 or k141_229_131 or k141_234_58 or k141_29_85

20. 4 hydroxyphenylacetate transport via diffusion extracellular to periplasm (4hoxpactex)
   4 Hydroxyphenylacetic acid C8H8O3 [extracellular space] ⇌ 4 Hydroxyphenylacetic acid C8H8O3 [periplasm]
   Genes: k141_222_35 or k141_229_131 or k141_234_58 or k141_29_85

21. 5-Dehydro-D-gluconate transport via diffusion (extracellular to periplasm) (5DGLCNtex)
   5-Dehydro-D-gluconate [extracellular space] ⇌ 5-Dehydro-D-gluconate [periplasm]
   Genes: k141_166_348 or k141_222_35 or k141_229_131 or k141_234_58 or k141_29_85

22. 5-Methylthio-D-ribose transport via proton diffusion (extracellular to periplasm) (5MTRtex)
   5-Methylthio-D-ribose [extracellular space] ⇌ 5-Methylthio-D-ribose [periplasm]
   Genes: k141_222_35 or k141_229_131 or k141_234_58 or k141_29_85

23. 4-aminobutyrate transport via diffusion (extracellular to periplasm) (ABUTtex)
   4-Aminobutanoate [extracellular space] ⇌ 4-Aminobutanoate [periplasm]
   Genes: k141_166_348 or k141_222_35 or k141_229_131 or k141_234_58 or k141_29_85

24. Acetoacetate transport via diffusion (extracellular to periplasm) (ACACtex)
   Acetoacetate [extracellular space] ⇌ Acetoacetate [periplasm]
   Genes: k141_222_35 or k141_229_131 or k141_234_58 or k141_29_85

25. Acetaldehyde transport via diffusion (extracellular to periplasm) (ACALDtex)
   Acetaldehyde [extracellular space] ⇌ Acetaldehyde [periplasm]
   Genes: k141_166_348 or k141_222_35 or k141_229_131 or k141_234_58 or k141_29_85

26. N-acetyl-D-galactosamine 1-phosphate transport via diffusion (extracellular to periplasm) (ACGAL1Ptex)
   N-Acetyl-D-galactosamine 1-phosphate [extracellular space] ⇌ N-Acetyl-D-galactosamine 1-phosphate [periplasm]
   Genes: k141_166_348 or k141_222_35 or k141_229_131 or k141_234_58 or k141_29_85

27. N-acetyl-D-galactosamine transport via diffusion (extracellular to periplasm) (ACGALtex)
   N-Acetyl-D-galactosamine [extracellular space] ⇌ N-Acetyl-D-galactosamine [periplasm]
   Genes: k141_166_348 or k141_222_35 or k141_229_131 or k141_234_58 or k141_29_85

28. N-acetyl-D-glucosamine 1-phosphate transport via diffusion (extracellular to periplasm) (ACGAM1Ptex)
   N-Acetyl-D-glucosamine 1-phosphate [extracellular space] ⇌ N-Acetyl-D-glucosamine 1-phosphate [periplasm]
   Genes: k141_166_348 or k141_222_35 or k141_229_131 or k141_234_58 or k141_29_85

29. N-Acetyl-D-glucosamine transport via diffusion (extracellular to periplasm) (ACGAtex)
   N-Acetyl-D-glucosamine [extracellular space] ⇌ N-Acetyl-D-glucosamine [periplasm]
   Genes: k141_166_348 or k141_222_35 or k141_229_131 or k141_234_58 or k141_29_85

30. N-acetyl-D-mannosamine transport via diffusion (extracellular to periplasm) (ACMANAtex)
   N-Acetyl-D-mannosamine [extracellular space] ⇌ N-Acetyl-D-mannosamine [periplasm]
   Genes: k141_166_348 or k141_222_35 or k141_229_131 or k141_234_58 or k141_29_85

31. N-acetylmuramate transport via diffusion (extracellular to periplasm) (ACMUMtex)
   N-Acetylmuramate [extracellular space] → N-Acetylmuramate [periplasm]
   Genes: k141_166_348 or k141_222_35 or k141_229_131 or k141_234_58 or k141_29_85

32. Cisaconitat transport via diffusion extracellular to periplasm (ACONCtex)
   Cis-Aconitate [extracellular space] ⇌ Cis-Aconitate [periplasm]
   Genes: k141_222_35 or k141_229_131 or k141_234_58 or k141_29_85

33. O-Acetyl-L-serine transport via diffusion (extracellular to periplasm) (ACSERtex)
   O-Acetyl-L-serine [extracellular space] ⇌ O-Acetyl-L-serine [periplasm]
   Genes: k141_166_348 or k141_222_35 or k141_229_131 or k141_234_58 or k141_29_85

34. Acetate transport via diffusion (extracellular to periplasm) (ACtex)
   Acetate [extracellular space] ⇌ Acetate [periplasm]
   Genes: k141_166_348 or k141_222_35 or k141_229_131 or k141_234_58 or k141_29_85

35. Adenine transport via diffusion (extracellular to periplasm) (ADEtex)
   Adenine [extracellular space] ⇌ Adenine [periplasm]
   Genes: k141_166_348 or k141_222_35 or k141_229_131 or k141_234_58 or k141_29_85

36. AEP transport via diffusion extracellular to periplasm (AEPtex)
   2-Aminoethylphosphonate [extracellular space] ⇌ 2-Aminoethylphosphonate [periplasm]
   Genes: k141_222_35 or k141_229_131 or k141_234_58 or k141_29_85

37. Agmatine transport via diffusion (extracellular to periplasm) (AGMtex)
   Agmatine [extracellular space] ⇌ Agmatine [periplasm]
   Genes: k141_166_348 or k141_222_35 or k141_229_131 or k141_234_58 or k141_29_85

38. Aminoimidazole riboside transport via diffusion extracellular to periplasm (AIRStex)
   Aminoimidazole-riboside [extracellular space] ⇌ Aminoimidazole-riboside [periplasm]
   Genes: k141_222_35 or k141_229_131 or k141_234_58 or k141_29_85

39. Alpha-ketoglutarate transport via diffusion (extracellular to periplasm) (AKGtex)
   2-Oxoglutarate [extracellular space] ⇌ 2-Oxoglutarate [periplasm]
   Genes: k141_166_348 or k141_222_35 or k141_229_131 or k141_234_58 or k141_29_85

40. D-alanyl-D-alanine (DalaDala) transport via diffusion (extracellular to periplasm) (ALAALAtex)
   D-Alanyl-D-alanine [extracellular space] ⇌ D-Alanyl-D-alanine [periplasm]
   Genes: k141_166_348 or k141_222_35 or k141_229_131 or k141_234_58 or k141_29_85

41. L-alanine transport via diffusion (extracellular to periplasm) (ALAtex)
   L-Alanine [extracellular space] ⇌ L-Alanine [periplasm]
   Genes: k141_166_348 or k141_222_35 or k141_229_131 or k141_234_58 or k141_29_85

42. Allantoin transport via diffusion (extracellular to periplasm) (ALLTNtex)
   Allantoin [extracellular space] ⇌ Allantoin [periplasm]
   Genes: k141_222_35 or k141_229_131 or k141_234_58 or k141_29_85

43. Allose transport via diffusion (extracellular to periplasm) (ALLtex)
   D-Allose [extracellular space] ⇌ D-Allose [periplasm]
   Genes: k141_166_348 or k141_222_35 or k141_229_131 or k141_234_58 or k141_29_85

44. AMP transport via diffusion (extracellular to periplasm) (AMPtex)
   AMP [extracellular space] ⇌ AMP [periplasm]
   Genes: k141_166_348 or k141_222_35 or k141_229_131 or k141_234_58 or k141_29_85

45. GlcNAc-anhMurNAc transport via diffusion (extracellular to periplasm) (ANHGMtex)
   N-Acetyl-D-glucosamine(anhydrous)N-Acetylmuramic acid [extracellular space] ⇌ N-Acetyl-D-glucosamine(anhydrous)N-Acetylmuramic acid [periplasm]
   Genes: k141_166_348 or k141_222_35 or k141_229_131 or k141_234_58 or k141_29_85

46. Arbutin transport via diffusion (extracellular to periplasm) (ARBTtex)
   Arbutin [extracellular space] → Arbutin [periplasm]
   Genes: k141_222_35 or k141_229_131 or k141_234_58 or k141_29_85

47. L-arabinose transport via diffusion (extracellular to periplasm) (ARBtex)
   L-Arabinose [extracellular space] ⇌ L-Arabinose [periplasm]
   Genes: k141_166_348 or k141_222_35 or k141_229_131 or k141_234_58 or k141_29_85

48. L-arginine transport via diffusion (extracellular to periplasm) (ARGtex)
   L-Arginine [extracellular space] ⇌ L-Arginine [periplasm]
   Genes: k141_166_348 or k141_222_35 or k141_229_131 or k141_234_58 or k141_29_85

49. L-ascorbate transport via diffusion (extracellular to periplasm) (ASCBtex)
   L-Ascorbate [extracellular space] ⇌ L-Ascorbate [periplasm]
   Genes: k141_166_348 or k141_222_35 or k141_229_131 or k141_234_58 or k141_29_85

50. L-asparagine transport via diffusion (extracellular to periplasm) (ASNtex)
   L-Asparagine [extracellular space] ⇌ L-Asparagine [periplasm]
   Genes: k141_166_348 or k141_222_35 or k141_229_131 or k141_234_58 or k141_29_85

51. Arsenite transport via diffusion (extracellular to periplasm) (ASO3tex)
   Arsenite [extracellular space] ⇌ Arsenite [periplasm]
   Genes: k141_166_348 or k141_222_35 or k141_229_131 or k141_234_58 or k141_29_85

52. L-aspartate transport via diffusion (extracellular to periplasm) (ASPtex)
   L-Aspartate [extracellular space] ⇌ L-Aspartate [periplasm]
   Genes: k141_166_348 or k141_222_35 or k141_229_131 or k141_234_58 or k141_29_85

53. Beta-alanine transport via diffusion (extracellular to periplasm) (BALAtex)
   Beta-Alanine [extracellular space] ⇌ Beta-Alanine [periplasm]
   Genes: k141_166_348 or k141_222_35 or k141_229_131 or k141_234_58 or k141_29_85

54. Butanesulfonate transport via diffusion (extracellular to periplasm) (BUTSO3tex)
   Butanesulfonate [extracellular space] ⇌ Butanesulfonate [periplasm]
   Genes: k141_166_348 or k141_222_35 or k141_229_131 or k141_234_58 or k141_29_85

55. Butyrate transport via diffusion (extracellular to periplasm) (BUTtex)
   Butyrate (n-C4:0) [extracellular space] ⇌ Butyrate (n-C4:0) [periplasm]
   Genes: k141_166_348 or k141_222_35 or k141_229_131 or k141_234_58 or k141_29_85

56. Calcium (Ca+2) transport via diffusion (extracellular to periplasm) (CA2tex), EC 3.6.3.8
   Calcium [extracellular space] ⇌ Calcium [periplasm]
   Genes: k141_166_348 or k141_222_35 or k141_229_131 or k141_234_58 or k141_29_85

57. Cadmium (Cd+2) transport via diffusion (extracellular to periplasm) (CD2tex)
   Cadmium [extracellular space] ⇌ Cadmium [periplasm]
   Genes: k141_166_348 or k141_222_35 or k141_229_131 or k141_234_58 or k141_29_85

58. L-Cysteinylglycine transport via diffusion (extracellular to periplasm) (CGLYtex)
   Cys Gly [extracellular space] ⇌ Cys Gly [periplasm]
   Genes: k141_166_348 or k141_222_35 or k141_229_131 or k141_234_58 or k141_29_85

59. Choline transport via diffusion (extracellular to periplasm) (CHLtex)
   Choline [extracellular space] ⇌ Choline [periplasm]
   Genes: k141_166_348 or k141_222_35 or k141_229_131 or k141_234_58 or k141_29_85

60. Chitobiose transport via diffusion (extracellular to periplasm) (CHTBStex)
   N,N'-diacetylchitobiose [extracellular space] ⇌ N,N'-diacetylchitobiose [periplasm]
   Genes: k141_222_35 or k141_229_131 or k141_234_58 or k141_29_85 or k141_57_120

61. Citrate transport via diffusion (extracellular to periplasm) (CITtex)
   Citrate [extracellular space] ⇌ Citrate [periplasm]
   Genes: k141_222_35 or k141_229_131 or k141_234_58 or k141_29_85

62. Cellobiose transport transport via diffusion extracellular to periplasm (CLBtex)
   Cellobiose [extracellular space] ⇌ Cellobiose [periplasm]
   Genes: k141_222_35 or k141_229_131 or k141_234_58 or k141_29_85

63. Chloride (Cl-1) transport via diffusion (extracellular to periplasm) (CLtex)
   Chloride [extracellular space] ⇌ Chloride [periplasm]
   Genes: k141_166_348 or k141_222_35 or k141_229_131 or k141_234_58 or k141_29_85

64. CMP transport via diffusion (extracellular to periplasm) (CMPtex)
   CMP [extracellular space] ⇌ CMP [periplasm]
   Genes: k141_166_348 or k141_222_35 or k141_229_131 or k141_234_58 or k141_29_85

65. Chloramphenicol transport via diffusion (extracellular to periplasm) (CMtex)
   Chloramphenicol [extracellular space] ⇌ Chloramphenicol [periplasm]
   Genes: k141_222_35 or k141_229_131 or k141_234_58 or k141_29_85

66. CO2 transport via diffusion (extracellular to periplasm) (CO2tex)
   CO2 [extracellular space] ⇌ CO2 [periplasm]
   Genes: k141_166_348 or k141_222_35 or k141_229_131 or k141_234_58 or k141_29_85 (can also be spontaneous)

67. Cobalt (Co+2) transport via diffusion (extracellular to periplasm) (COBALT2tex)
   Co2+ [extracellular space] ⇌ Co2+ [periplasm]
   Genes: k141_166_348 or k141_222_35 or k141_229_131 or k141_234_58 or k141_29_85

68. L-carnitine transport via diffusion (extracellular to periplasm) (CRNtex)
   L-Carnitine [extracellular space] ⇌ L-Carnitine [periplasm]
   Genes: k141_166_348 or k141_222_35 or k141_229_131 or k141_234_58 or k141_29_85

69. Cytosine transport via diffusion (extracellular to periplasm) (CSNtex)
   Cytosine [extracellular space] ⇌ Cytosine [periplasm]
   Genes: k141_166_348 or k141_222_35 or k141_229_131 or k141_234_58 or k141_29_85

70. Copper (Cu+2) transport via diffusion (extracellular to periplasm) (CU2tex)
   Copper [extracellular space] ⇌ Copper [periplasm]
   Genes: k141_166_348 or k141_222_35 or k141_229_131 or k141_234_58 or k141_29_85

71. Copper (Cu+1) transport via diffusion (extracellular to periplasm) (CUtex)
   Cu+ [extracellular space] ⇌ Cu+ [periplasm]
   Genes: k141_166_348 or k141_222_35 or k141_229_131 or k141_234_58 or k141_29_85

72. Cyanide transport via diffusion (extracellular to periplasm) (CYANtex)
   Hydrogen cyanide [extracellular space] ⇌ Hydrogen cyanide [periplasm]
   Genes: k141_166_348 or k141_222_35 or k141_229_131 or k141_234_58 or k141_29_85

73. Cyanate transport via diffusion (extracellular to periplasm) (CYNTtex)
   Cyanate [extracellular space] ⇌ Cyanate [periplasm]
   Genes: k141_166_348 or k141_222_35 or k141_229_131 or k141_234_58 or k141_29_85

74. D-cysteine transport via diffusion (extracellular to periplasm) (CYSDtex)
   D-Cysteine [extracellular space] ⇌ D-Cysteine [periplasm]
   Genes: k141_166_348 or k141_222_35 or k141_229_131 or k141_234_58 or k141_29_85

75. L-cysteine transport via diffusion (extracellular to periplasm) (CYStex)
   L-Cysteine [extracellular space] ⇌ L-Cysteine [periplasm]
   Genes: k141_166_348 or k141_222_35 or k141_229_131 or k141_234_58 or k141_29_85

76. Cytidine transport via diffusion (extracellular to periplasm) (CYTDtex)
   Cytidine [extracellular space] ⇌ Cytidine [periplasm]
   Genes: k141_166_348 or k141_222_35 or k141_229_131 or k141_234_58 or k141_29_85

77. D-Alanine transport via diffusion (extracellular to periplasm) (DALAtex)
   D-Alanine [extracellular space] ⇌ D-Alanine [periplasm]
   Genes: k141_166_348 or k141_222_35 or k141_229_131 or k141_234_58 or k141_29_85

78. DAMP transport via diffusion (extracellular to periplasm) (DAMPtex)
   DAMP [extracellular space] ⇌ DAMP [periplasm]
   Genes: k141_166_348 or k141_222_35 or k141_229_131 or k141_234_58 or k141_29_85

79. 1,5-Diaminopentane transport via diffusion (extracellular to periplasm) (DAPtex)
   1,5-Diaminopentane [extracellular space] ⇌ 1,5-Diaminopentane [periplasm]
   Genes: k141_166_348 or k141_222_35 or k141_229_131 or k141_234_58 or k141_29_85

80. D-arabinose transport via diffusion (extracellular to periplasm) (DARBtex)
   D Arabinose [extracellular space] ⇌ D Arabinose [periplasm]
   Genes: k141_222_35 or k141_229_131 or k141_234_58 or k141_29_85

81. Decanoate transport via diffusion (extracellular to periplasm) (DCAtex)
   Decanoate (n-C10:0) [extracellular space] ⇌ Decanoate (n-C10:0) [periplasm]
   Genes: k141_166_348 or k141_222_35 or k141_229_131 or k141_234_58 or k141_29_85

82. DCMP transport via diffusion (extracellular to periplasm) (DCMPtex)
   DCMP [extracellular space] ⇌ DCMP [periplasm]
   Genes: k141_166_348 or k141_222_35 or k141_229_131 or k141_234_58 or k141_29_85

83. 2-dehydro-3-deoxy-D-gluconate transport via diffusion (extracellular to periplasm) (DDGLCNtex)
   2-Dehydro-3-deoxy-D-gluconate [extracellular space] ⇌ 2-Dehydro-3-deoxy-D-gluconate [periplasm]
   Genes: k141_166_348 or k141_222_35 or k141_229_131 or k141_234_58 or k141_29_85

84. DGMP transport via diffusion (extracellular to periplasm) (DGMPtex)
   DGMP [extracellular space] ⇌ DGMP [periplasm]
   Genes: k141_166_348 or k141_222_35 or k141_229_131 or k141_234_58 or k141_29_85

85. Deoxyguanosine transport via diffusion (extracellular to periplasm) (DGSNtex)
   Deoxyguanosine [extracellular space] ⇌ Deoxyguanosine [periplasm]
   Genes: k141_166_348 or k141_222_35 or k141_229_131 or k141_234_58 or k141_29_85

86. Dihydroxyacetone transport via diffusion (extracellular to periplasm) (DHAtex)
   Dihydroxyacetone [extracellular space] ⇌ Dihydroxyacetone [periplasm]
   Genes: k141_166_348 or k141_222_35 or k141_229_131 or k141_234_58 or k141_29_85

87. DIMP transport via diffusion (extracellular to periplasm) (DIMPtex)
   DIMP C10H12N4O7P [extracellular space] ⇌ DIMP C10H12N4O7P [periplasm]
   Genes: k141_166_348 or k141_222_35 or k141_229_131 or k141_234_58 or k141_29_85

88. Deoxyinosine transport via diffusion (extracellular to periplasm) (DINStex)
   Deoxyinosine [extracellular space] ⇌ Deoxyinosine [periplasm]
   Genes: k141_166_348 or k141_222_35 or k141_229_131 or k141_234_58 or k141_29_85

89. Dimethyl sulfoxide transport via diffusion (extracellular to periplasm) (DMSOtex)
   Dimethyl sulfoxide [extracellular space] ⇌ Dimethyl sulfoxide [periplasm]
   Genes: k141_166_348 or k141_222_35 or k141_229_131 or k141_234_58 or k141_29_85

90. Dimethyl sulfide transport via diffusion (extracellular to periplasm) (DMStex)
   Dimethyl sulfide [extracellular space] ⇌ Dimethyl sulfide [periplasm]
   Genes: k141_166_348 or k141_222_35 or k141_229_131 or k141_234_58 or k141_29_85

91. Dopamine transport via diffusion (extracellular to periplasm) (DOPAtex)
   Dopamine [extracellular space] ⇌ Dopamine [periplasm]
   Genes: k141_166_348 or k141_222_35 or k141_229_131 or k141_234_58 or k141_29_85

92. Doxorubicin transport via diffusion (extracellular to periplasm) (DOXRBCNtex)
   Doxorubicin [extracellular space] ⇌ Doxorubicin [periplasm]
   Genes: k141_222_35 or k141_229_131 or k141_234_58 or k141_29_85

93. Deoxyribose transport via diffusion extracellular to periplasm (DRIBtex)
   Deoxyribose [extracellular space] ⇌ Deoxyribose [periplasm]
   Genes: k141_222_35 or k141_229_131 or k141_234_58 or k141_29_85

94. D-serine transport via diffusion (extracellular to periplasm) (DSERtex)
   D-Serine [extracellular space] ⇌ D-Serine [periplasm]
   Genes: k141_166_348 or k141_222_35 or k141_229_131 or k141_234_58 or k141_29_85

95. DTMP transport via diffusion (extracellular to periplasm) (DTMPtex)
   DTMP [extracellular space] ⇌ DTMP [periplasm]
   Genes: k141_166_348 or k141_222_35 or k141_229_131 or k141_234_58 or k141_29_85

96. DUMP transport via diffusion (extracellular to periplasm) (DUMPtex)
   DUMP [extracellular space] ⇌ DUMP [periplasm]
   Genes: k141_166_348 or k141_222_35 or k141_229_131 or k141_234_58 or k141_29_85

97. D-xylonate transport via diffusion (extracellular) (DXYLONtex)
   D-Xylonate [extracellular space] ⇌ D-Xylonate [periplasm]
   Genes: k141_222_35 or k141_229_131 or k141_29_85

98. D-lactate transport via diffusion (extracellular to periplasm) (D_LACtex)
   D-Lactate [extracellular space] ⇌ D-Lactate [periplasm]
   Genes: k141_166_348 or k141_222_35 or k141_229_131 or k141_234_58 or k141_29_85

99. Ethanolamine transport via diffusion (extracellular) (ETHAtex)
   Ethanolamine [extracellular space] ⇌ Ethanolamine [periplasm]
   Genes: k141_166_348 or k141_222_35 or k141_229_131 or k141_234_58 or k141_29_85

100. Ethanesulfonate transport via diffusion (extracellular to periplasm) (ETHSO3tex)
   Ethanesulfonate [extracellular space] ⇌ Ethanesulfonate [periplasm]
   Genes: k141_166_348 or k141_222_35 or k141_229_131 or k141_234_58 or k141_29_85

101. Ethanol transport via diffusion (extracellular to periplasm) (ETOHtex)
   Ethanol [extracellular space] ⇌ Ethanol [periplasm]
   Genes: k141_166_348 or k141_222_35 or k141_229_131 or k141_234_58 or k141_29_85

102. Fructose 6-phosphate transport via diffusion (extracellular to periplasm) (F6Ptex)
   D-Fructose 6-phosphate [extracellular space] ⇌ D-Fructose 6-phosphate [periplasm]
   Genes: k141_166_348 or k141_222_35 or k141_229_131 or k141_234_58 or k141_29_85

103. Formaldehyde transport via diffusion (extracellular to periplasm) (FALDtex)
   Formaldehyde [extracellular space] ⇌ Formaldehyde [periplasm]
   Genes: k141_166_348 or k141_222_35 or k141_229_131 or k141_234_58 or k141_29_85

104. Iron (II) transport via diffusion (extracellular to periplasm) (FE2tex)
   Fe2+ [extracellular space] ⇌ Fe2+ [periplasm]
   Genes: k141_166_348 or k141_222_35 or k141_229_131 or k141_234_58 or k141_29_85 or k141_59_148

105. Iron (III) transport via diffusion (extracellular to periplasm) (FE3tex)
   Iron (Fe3+) [extracellular space] ⇌ Iron (Fe3+) [periplasm]
   Genes: k141_166_348 or k141_222_35 or k141_229_131 or k141_234_58 or k141_29_85

106. Formamide transport via diffusion extracellular to periplasm (FOAMtex)
   Formamide [extracellular space] ⇌ Formamide [periplasm]
   Genes: k141_222_35 or k141_229_131 or k141_234_58 or k141_29_85

107. Formate transport via diffusion (extracellular to periplasm) (FORtex)
   Formate [extracellular space] ⇌ Formate [periplasm]
   Genes: k141_166_348 or k141_222_35 or k141_229_131 or k141_234_58 or k141_29_85

108. D-fructuronate transport via diffusion (extracellular) (FRUURtex)
   D-Fructuronate [extracellular space] ⇌ D-Fructuronate [periplasm]
   Genes: k141_166_348 or k141_222_35 or k141_229_131 or k141_234_58 or k141_29_85

109. D-fructose transport via diffusion (extracellular to periplasm) (FRUtex)
   D-Fructose [extracellular space] ⇌ D-Fructose [periplasm]
   Genes: k141_166_348 or k141_222_35 or k141_229_131 or k141_234_58 or k141_29_85

110. L-fucose transport via diffusion (extracellular to periplasm) (FUCtex)
   L-Fucose [extracellular space] ⇌ L-Fucose [periplasm]
   Genes: k141_166_348 or k141_222_35 or k141_229_131 or k141_234_58 or k141_29_85

111. Fumarate transport via diffusion (extracellular to periplasm) (FUMtex)
   Fumarate [extracellular space] ⇌ Fumarate [periplasm]
   Genes: k141_166_348 or k141_222_35 or k141_229_131 or k141_234_58 or k141_29_85

112. Fusidic acid transport via diffusion (extracellular to periplasm) (FUSAtex)
   Fusidic acid [extracellular space] ⇌ Fusidic acid [periplasm]
   Genes: k141_222_35 or k141_229_131 or k141_234_58 or k141_29_85

113. D-glucose 1-phosphate transport via diffusion (G1Ptex)
   D-Glucose 1-phosphate [extracellular space] ⇌ D-Glucose 1-phosphate [periplasm]
   Genes: k141_166_348 or k141_222_35 or k141_229_131 or k141_234_58 or k141_29_85

114. Glycero-3-phosphocholine transport via diffusion (extracellular to periplasm) (G3PCtex)
   Sn-Glycero-3-phosphocholine [extracellular space] ⇌ Sn-Glycero-3-phosphocholine [periplasm]
   Genes: k141_166_348 or k141_222_35 or k141_229_131 or k141_234_58 or k141_29_85

115. Glycero-3-phosphoethanolamine transport via diffusion (extracellular to periplasm) (G3PEtex)
   Sn-Glycero-3-phosphoethanolamine [extracellular space] ⇌ Sn-Glycero-3-phosphoethanolamine [periplasm]
   Genes: k141_166_348 or k141_222_35 or k141_229_131 or k141_234_58 or k141_29_85

116. Glycerophoglycerol transport via diffusion (extracellular to periplasm) (G3PGtex)
   Glycerophosphoglycerol [extracellular space] ⇌ Glycerophosphoglycerol [periplasm]
   Genes: k141_166_348 or k141_222_35 or k141_229_131 or k141_234_58 or k141_29_85

117. Glycero-3-phospho-1-inositol transport via diffusion (extracellular to periplasm) (G3PItex)
   Sn-Glycero-3-phospho-1-inositol [extracellular space] ⇌ Sn-Glycero-3-phospho-1-inositol [periplasm]
   Genes: k141_166_348 or k141_222_35 or k141_229_131 or k141_234_58 or k141_29_85

118. Glycerophosphserine transport via diffusion (extracellular to periplasm) (G3PStex)
   Glycerophosphoserine [extracellular space] ⇌ Glycerophosphoserine [periplasm]
   Genes: k141_166_348 or k141_222_35 or k141_229_131 or k141_234_58 or k141_29_85

119. Glucose 6-phosphate transport via diffusion (extracellular to periplasm) (G6Ptex)
   D-Glucose 6-phosphate [extracellular space] ⇌ D-Glucose 6-phosphate [periplasm]
   Genes: k141_166_348 or k141_222_35 or k141_229_131 or k141_234_58 or k141_29_85

120. D-galactose 1-phosphate transport via diffusion (extracellular to periplasm) (GAL1Ptex)
   Alpha-D-Galactose 1-phosphate [extracellular space] ⇌ Alpha-D-Galactose 1-phosphate [periplasm]
   Genes: k141_166_348 or k141_222_35 or k141_229_131 or k141_234_58 or k141_29_85

121. D Galactosamine transport transport via diffusion extracellular to periplasm (GALAMtex)
   D Galactosamine C6H13NO5 [extracellular space] ⇌ D Galactosamine C6H13NO5 [periplasm]
   Genes: k141_222_35 or k141_229_131 or k141_234_58 or k141_29_85

122. Beta D-galactose transport via diffusion (extracellular to periplasm) (GALBDtex)
   Beta D-Galactose [extracellular space] ⇌ Beta D-Galactose [periplasm]
   Genes: k141_166_348 or k141_222_35 or k141_229_131 or k141_234_58 or k141_29_85

123. L-galactonate transport via diffusion (extracellular to periplasm) (GALCTNLtex)
   L-Galactonate [extracellular space] ⇌ L-Galactonate [periplasm]
   Genes: k141_166_348 or k141_222_35 or k141_229_131 or k141_234_58 or k141_29_85

124. D-galactonate transport via diffusion (extracellular to periplasm) (GALCTNtex)
   D-Galactonate [extracellular space] ⇌ D-Galactonate [periplasm]
   Genes: k141_166_348 or k141_222_35 or k141_229_131 or k141_234_58 or k141_29_85

125. D-galactarte transport via diffusion (extracellular to periplasm) (GALCTtex)
   D-Galactarate [extracellular space] ⇌ D-Galactarate [periplasm]
   Genes: k141_166_348 or k141_222_35 or k141_229_131 or k141_234_58 or k141_29_85

126. Galactitol transport via diffusion (extracellular to periplasm) (GALTtex)
   Galactitol [extracellular space] ⇌ Galactitol [periplasm]
   Genes: k141_166_348 or k141_222_35 or k141_229_131 or k141_234_58 or k141_29_85

127. D-galacturonate transport via diffusion (extracellular to periplasm) (GALURtex)
   D-Galacturonate [extracellular space] ⇌ D-Galacturonate [periplasm]
   Genes: k141_166_348 or k141_222_35 or k141_229_131 or k141_234_58 or k141_29_85

128. D-galactose transport via diffusion (extracellular to periplasm) (GALtex)
   D-Galactose [extracellular space] ⇌ D-Galactose [periplasm]
   Genes: k141_166_348 or k141_222_35 or k141_229_131 or k141_234_58 or k141_29_85

129. D-glucosamine 6-phosphate transport via diffusion (extracellular to periplasm) (GAMAN6Ptex)
   D-Glucosamine 6-phosphate [extracellular space] ⇌ D-Glucosamine 6-phosphate [periplasm]
   Genes: k141_166_348 or k141_222_35 or k141_229_131 or k141_234_58 or k141_29_85

130. D-glucosamine transport via diffusion (extracellular to periplasm) (GAMtex)
   D-Glucosamine [extracellular space] ⇌ D-Glucosamine [periplasm]
   Genes: k141_166_348 or k141_222_35 or k141_229_131 or k141_234_58 or k141_29_85

131. Gamma-butyrobetaine transport via diffusion (extracellular to periplasm) (GBBTNtex)
   Gamma-butyrobetaine [extracellular space] ⇌ Gamma-butyrobetaine [periplasm]
   Genes: k141_222_35 or k141_229_131 or k141_234_58 or k141_29_85

132. GDP transport via diffusion (extracellular to periplasm) (GDPtex)
   GDP [extracellular space] ⇌ GDP [periplasm]
   Genes: k141_166_348 or k141_222_35 or k141_229_131 or k141_234_58 or k141_29_85

133. D-gluconate transport via diffusion (extracellular to periplasm) (GLCNtex)
   D-Gluconate [extracellular space] ⇌ D-Gluconate [periplasm]
   Genes: k141_166_348 or k141_222_35 or k141_229_131 or k141_234_58 or k141_29_85

134. D-glucarate transport via diffusion (extracellular to periplasm) (GLCRtex)
   D-Glucarate [extracellular space] ⇌ D-Glucarate [periplasm]
   Genes: k141_166_348 or k141_222_35 or k141_229_131 or k141_234_58 or k141_29_85

135. D-glucuronate 1-phosphate transport via diffusion (extracellular to periplasm) (GLCUR1Ptex)
   D-Glucuronate 1-phosphate [extracellular space] ⇌ D-Glucuronate 1-phosphate [periplasm]
   Genes: k141_166_348 or k141_222_35 or k141_229_131 or k141_234_58 or k141_29_85

136. D-glucuronat transport via diffusion (extracellular to periplasm) (GLCURtex)
   D-Glucuronate [extracellular space] ⇌ D-Glucuronate [periplasm]
   Genes: k141_166_348 or k141_222_35 or k141_229_131 or k141_234_58 or k141_29_85

137. Glucose transport via diffusion (extracellular to periplasm) (GLCtex)
   D-Glucose [extracellular space] ⇌ D-Glucose [periplasm]
   Genes: k141_222_35 or k141_229_131 or k141_234_58 or k141_29_85

138. L-glutamine transport via diffusion (extracellular to periplasm) (GLNtex)
   L-Glutamine [extracellular space] ⇌ L-Glutamine [periplasm]
   Genes: k141_166_348 or k141_222_35 or k141_229_131 or k141_234_58 or k141_29_85

139. L-glutamate transport via diffusion (extracellular to periplasm) (GLUtex)
   L-Glutamate [extracellular space] ⇌ L-Glutamate [periplasm]
   Genes: k141_166_348 or k141_222_35 or k141_229_131 or k141_234_58 or k141_29_85